A KEGG organism pathway
Organism: Lawsonia intracellularis PHE/MN1-00 (Prokaryotes > Bacteria > Thermodesulfobacteriota > Lawsonia)
Genes are placed on KEGG's reference pathway by orthology. The organism may not use every step.

[Reaction sequence 1]
Step 1: Phosphatidate => CDP-diacylglycerol. CTP + Phosphatidate <=> Diphosphate + CDP-diacylglycerol (R01799, EC 2.7.7.41). Catalysed by phosphatidate cytidylyltransferase: cdsA (LI0385).
Step 2: CDP-diacylglycerol => Phosphatidylserine. CDP-diacylglycerol + L-Serine <=> CMP + Phosphatidylserine (R01800, EC 2.7.8.8). Catalysed by CDP-diacylglycerol---serine O-phosphatidyltransferase: LI0777.
Step 3: Phosphatidylserine => Phosphatidylethanolamine. Phosphatidylserine <=> Phosphatidylethanolamine + CO2 (R02055, EC 4.1.1.65). Catalysed by phosphatidylserine decarboxylase: psd (LI0776).

[Further reactions]
* 1,2-Diacyl-sn-glycerol => Phosphatidate. ATP + 1,2-Diacyl-sn-glycerol <=> ADP + Phosphatidate (R02240, EC 2.7.1.107). Catalysed by diacylglycerol kinase (ATP): dgkA (LI0101).
* sn-Glycerol 3-phosphate <=> Glycerone phosphate. sn-Glycerol 3-phosphate + NAD+ <=> Glycerone phosphate + NADH + H+ (R00842, EC 1.1.1.94). Catalysed by glycerol-3-phosphate dehydrogenase (NAD(P)+): gpsA (LI0828).
* 1-Acyl-sn-glycerol 3-phosphate => Phosphatidate. Phosphatidate + CoA <=> 1-Acyl-sn-glycerol 3-phosphate + Acyl-CoA (R02241, EC 2.3.1.51). Catalysed by 1-acyl-sn-glycerol-3-phosphate acyltransferase: LI0013.
* sn-Glycerol 3-phosphate <=> Glycerone phosphate. sn-Glycerol 3-phosphate + NADP+ <=> Glycerone phosphate + NADPH + H+ (R00844, EC 1.1.1.94). Catalysed by glycerol-3-phosphate dehydrogenase (NAD(P)+): gpsA.
* sn-Glycerol 3-phosphate <=> Glycerone phosphate. sn-Glycerol 3-phosphate + FAD <=> Glycerone phosphate + FADH2 (R00848, EC 1.1.5.3). Catalysed by glycerol-3-phosphate dehydrogenase: glpA (LI1086); glycerol-3-phosphate dehydrogenase subunit B: LI1085; glycerol-3-phosphate dehydrogenase subunit C: LI1084.
* sn-Glycerol 3-phosphate => 1-Acyl-sn-glycerol 3-phosphate. Acyl phosphate + sn-Glycerol 3-phosphate <=> 1-Acyl-sn-glycerol 3-phosphate + Orthophosphate (R12241, EC 2.3.1.275). Catalysed by acyl phosphate:glycerol-3-phosphate acyltransferase: LI0198.
* CDP-diacylglycerol => Phosphatidylglycerophosphate. CDP-diacylglycerol + sn-Glycerol 3-phosphate <=> CMP + Phosphatidylglycerophosphate (R01801, EC 2.7.8.5). Catalysed by CDP-diacylglycerol---glycerol-3-phosphate 3-phosphatidyltransferase: pgsA (LI0373).
* Phosphatidylglycerophosphate => Phosphatidylglycerol. Phosphatidylglycerophosphate + H2O <=> Phosphatidylglycerol + Orthophosphate (R02029, EC 3.1.3.27). Catalysed by phosphatidylglycerophosphatase A: pgpA (LI0564).
* Phosphatidylglycerol => Cardiolipin. 2 Phosphatidylglycerol <=> Cardiolipin + Glycerol (R07390, EC 2.7.8.-). Catalysed by cardiolipin synthase A/B: cls (LI0593).

The pathway described above: Glycerophospholipid metabolism - Lawsonia intracellularis PHE/MN1-00
KEGG pathway lip00564
Class: Metabolism > Lipid metabolism

[Modules complete in this genome]
* Phosphatidylethanolamine (PE) biosynthesis, PA => PS => PE (M00093)
